Pathway: Peptidoglycan biosynthesis - Nocardioides sp. TF02-7
KEGG pathway nof00550
Organism: Nocardioides sp. TF02-7 (Prokaryotes > Bacteria > Actinomycetota > Nocardioides)
Derived from the reference map by orthology, which does not show that the pathway is active here.
Only part of this genome's gene assignments is listed here.
Class: Metabolism > Glycan biosynthesis and metabolism

[Reactions]
  UDPMurNAc(oyl-L-Ala-D-gamma-Glu-L-Lys-D-Ala-D-Ala) + di-trans,poly-cis-Undecaprenyl phosphate => MurAc(oyl-L-Ala-D-gamma-Glu-L-Lys-D-Ala-D-Ala)-diphospho-undecaprenol. UDPMurNAc(oyl-L-Ala-D-gamma-Glu-L-Lys-D-Ala-D-Ala) + di-trans,poly-cis-Undecaprenyl phosphate <=> UMP + MurAc(oyl-L-Ala-D-gamma-Glu-L-Lys-D-Ala-D-Ala)-diphospho-undecaprenol (R05629, EC 2.7.8.13). Catalysed by phospho-N-acetylmuramoyl-pentapeptide-transferase: mraY (MF408_19440).
  UDP-N-acetylmuramoyl-L-alanyl-D-glutamyl-6-carboxy-L-lysyl-D-alanyl-D-alanine + di-trans,poly-cis-Undecaprenyl phosphate => Undecaprenyl-diphospho-N-acetylmuramoyl-L-alanyl-D-glutamyl-meso-2,6-diaminopimeloyl-D-alanyl-D-alanine. UDP-N-acetylmuramoyl-L-alanyl-D-glutamyl-6-carboxy-L-lysyl-D-alanyl-D-alanine + di-trans,poly-cis-Undecaprenyl phosphate <=> UMP + Undecaprenyl-diphospho-N-acetylmuramoyl-L-alanyl-D-glutamyl-meso-2,6-diaminopimeloyl-D-alanyl-D-alanine (R05630, EC 2.7.8.13). Catalysed by phospho-N-acetylmuramoyl-pentapeptide-transferase: mraY.
  UDP-N-acetylmuramoyl-L-alanine => UDP-N-acetyl-alpha-D-muramoyl-L-alanyl-L-glutamate. ATP + UDP-N-acetylmuramoyl-L-alanine + L-Glutamate <=> ADP + Orthophosphate + UDP-N-acetyl-alpha-D-muramoyl-L-alanyl-L-glutamate (R12272, EC 6.3.2.53). Catalysed by UDP-N-acetylmuramoyl-L-alanine---L-glutamate ligase: murD (MF408_19230).
  D-Alanine <=> D-Alanyl-D-alanine. ATP + 2 D-Alanine <=> ADP + Orthophosphate + D-Alanyl-D-alanine (R01150, EC 6.3.2.4). Catalysed by D-alanine-D-alanine ligase: MF408_01670.

[Other genes on the map]
  ftsW (MF408_19455): putative lipid II flippase FtsW [K03588; EC 2.4.99.28]
  rodA (MF408_02310): peptidoglycan glycosyltransferase [K05837; EC 2.4.99.28]
